AGORA2 Staphylococcus aureus subsp aureus IS 111: Tetrahydrobiopterin metabolism
Organism: Staphylococcus aureus subsp aureus IS 111
3 reactions and 2 genes.

reaction | equation | compartment | EC | gene rule | PMID
DHPR: 6, 7-Dihydropteridine Reductase | 6,7-dihydrobiopterin + proton + Nicotinamide adenine dinucleotide - reduced -> Nicotinamide adenine dinucleotide + 5,6,7,8-tetrahydrobiopterin | cytosol | 1.5.1.34 | IS111_RS09085 | -
GTPCI: GTP Cyclohydrolase I | GTP + Water -> 7,8-dihydroneopterin 3-triphosphate(4-) + Formate + proton | cytosol | 3.5.4.16 | 904782.3.2380_2.peg | -
r0398: NADPH:6, 7-Dihydropteridine Oxidoreductase Ec:1.5.1.34 | 6,7-dihydrobiopterin + proton + Nicotinamide adenine dinucleotide phosphate - reduced -> Nicotinamide adenine dinucleotide phosphate + 5,6,7,8-tetrahydrobiopterin | cytosol | - | IS111_RS09085 | -